One subsystem of KBase model GCF_000761155.1, a genome-scale metabolic model of Pseudomonas rhizosphaerae: 13 reactions and 13 genes.
The model file names no subsystems; reactions are grouped by the subsystem or pathway that their identifiers have in BiGG, VMH, KEGG or MetaCyc, so a group may be only a fragment of its pathway.

reaction | equation | compartment | EC | gene rule | PMID
chorismate:L-glutamine aminotransferase | L-Glutamine + Chorismate <=> L-Glutamate + ADC | cytosol | 2.6.1.85 | (LT40_RS00240 and LT40_RS18165) or LT40_RS18165 or (LT40_RS00240 and LT40_RS01875) | -
7,8-dihydropteroate:L-glutamate ligase (ADP-forming) | ATP + L-Glutamate + Dihydropteroate => ADP + Phosphate + H+ + Dihydrofolate | cytosol | 6.3.2.12, 6.3.2.17 | LT40_RS00980 | -
Tetrahydrofolate:L-glutamate gamma-ligase (ADP-forming) | ATP + L-Glutamate + Tetrahydrofolate => ADP + Phosphate + H+ + THF-L-glutamate | cytosol | 6.3.2.17 | LT40_RS00980 | -
4-amino-4-deoxychorismate pyruvate-lyase | ADC => Pyruvate + H+ + ABEE | cytosol | 4.1.3.38 | LT40_RS00725 | -
2-amino-4-hydroxy-6-hydroxymethyl-7,8-dihydropteridine-diphosphate:4-aminobenzoate 2-amino-4-hydroxydihydropteridine-6-methenyltransferase | ABEE + 2-Amino-4-hydroxy-6-hydroxymethyl-7-8-dihydropteridinediphosphate => PPi + H+ + Dihydropteroate | cytosol | 2.5.1.15 | LT40_RS12925 | -
2-amino-4-hydroxy-6-hydroxymethyl-7,8-dihydropteridine:4-aminobenzoate 2-amino-4-hydroxydihydropteridine-6-methenyltransferase | ABEE + 6-hydroxymethyl dihydropterin <=> H2O + Dihydropteroate | cytosol | 2.5.1.15 | LT40_RS12925 | -
GTP 8,9-hydrolase | H2O + GTP => Formamidopyrimidine nucleoside triphosphate | cytosol | 3.5.4.16 | LT40_RS01255 | -
formamidopyrimidine nucleoside triphosphate amidohydrolase | H2O + Formamidopyrimidine nucleoside triphosphate <=> Formate + H+ + 2,5-Diaminopyrimidine nucleoside triphosphate | cytosol | 3.5.4.16 | LT40_RS01255 | -
2,5-Diaminopyrimidine nucleoside triphosphate mutase | 2,5-Diaminopyrimidine nucleoside triphosphate <=> 2,5-Diamino-6-(5'-triphosphoryl-3',4'-trihydroxy-2'-oxopentyl)- amino-4-oxopyrimidine | cytosol | 3.5.4.16 | LT40_RS01255 | -
2-Amino-4-hydroxy-6-(erythro-1,2,3-trihydroxypropyl) dihydropteridine triphosphate hydrolase | 2,5-Diamino-6-(5'-triphosphoryl-3',4'-trihydroxy-2'-oxopentyl)- amino-4-oxopyrimidine => H2O + 7,8-Dihydroneopterin 3'-triphosphate | cytosol | 3.5.4.16 | LT40_RS01255 | -
2-Amino-4-hydroxy-6-(erythro-1,2,3-trihydroxypropyl) dihydropteridine triphosphate phosphohydrolase (alkaline optimum) | 3 H2O + 7,8-Dihydroneopterin 3'-triphosphate => 3 Phosphate + 3 H+ + Dihydroneopterin | cytosol | 3.1.3.1 | LT40_RS08095 and LT40_RS12475 and LT40_RS09165 | -
2-amino-4-hydroxy-6-(D-erythro-1,2,3-trihydroxypropyl)-7,8-dihydropteridine glycolaldehyde-lyase | Dihydroneopterin <=> Glycolaldehyde + 6-hydroxymethyl dihydropterin | cytosol | 4.1.2.25 | LT40_RS18035 | -
ATP:2-amino-4-hydroxy-6-hydroxymethyl-7,8-dihydropteridine 6'-pyrophosphotransferase | ATP + 6-hydroxymethyl dihydropterin <=> AMP + H+ + 2-Amino-4-hydroxy-6-hydroxymethyl-7-8-dihydropteridinediphosphate | cytosol | 2.7.6.3 | LT40_RS12825 and LT40_RS18040 | -

Genes: LT40_RS12925, LT40_RS18035, LT40_RS01255, LT40_RS12825, LT40_RS18040, LT40_RS08095, LT40_RS12475, LT40_RS09165, LT40_RS00725, LT40_RS00240, LT40_RS18165, LT40_RS01875, LT40_RS00980

Subsystem: Folate biosynthesis